Lysine biosynthesis - Mycobacterium tuberculosis BT2
KEGG pathway mtuu00300
Organism: Mycobacterium tuberculosis BT2 (Prokaryotes > Bacteria > Actinomycetota > Mycobacterium)
Projected from a reference pathway through KEGG orthologs, so not all of it need apply to this organism.
Class: Metabolism > Amino acid metabolism

Lysine biosynthesis, succinyl-DAP pathway, aspartate => lysine (module M00016, complete in this genome)
1. L-Aspartate => 4-Phospho-L-aspartate. ATP + L-Aspartate <=> ADP + 4-Phospho-L-aspartate (R00480, EC 2.7.2.4). Catalysed by aspartate kinase: ask (HKBT2_3925).
2. 4-Phospho-L-aspartate => L-Aspartate 4-semialdehyde. L-Aspartate 4-semialdehyde + Orthophosphate + NADP+ <=> 4-Phospho-L-aspartate + NADPH + H+ (R02291, EC 1.2.1.11). Catalysed by aspartate-semialdehyde dehydrogenase: asd (HKBT2_3924).
3. L-Aspartate 4-semialdehyde => (2S,4S)-4-Hydroxy-2,3,4,5-tetrahydrodipicolinate. L-Aspartate 4-semialdehyde + Pyruvate <=> (2S,4S)-4-Hydroxy-2,3,4,5-tetrahydrodipicolinate + H2O (R10147, EC 4.3.3.7). Catalysed by 4-hydroxy-tetrahydrodipicolinate synthase: dapA (HKBT2_2900).
4. (2S,4S)-4-Hydroxy-2,3,4,5-tetrahydrodipicolinate => 2,3,4,5-Tetrahydrodipicolinate. 2,3,4,5-Tetrahydrodipicolinate + NAD+ + H2O <=> (2S,4S)-4-Hydroxy-2,3,4,5-tetrahydrodipicolinate + NADH + H+ (R04198, EC 1.17.1.8). Catalysed by 4-hydroxy-tetrahydrodipicolinate reductase: dapB (HKBT2_2921). Alternatively: 2,3,4,5-Tetrahydrodipicolinate + NADP+ + H2O <=> (2S,4S)-4-Hydroxy-2,3,4,5-tetrahydrodipicolinate + NADPH + H+ (R04199, EC 1.17.1.8). Catalysed by 4-hydroxy-tetrahydrodipicolinate reductase: dapB.
5. 2,3,4,5-Tetrahydrodipicolinate => N-Succinyl-2-L-amino-6-oxoheptanedioate. Succinyl-CoA + 2,3,4,5-Tetrahydrodipicolinate + H2O <=> CoA + N-Succinyl-2-L-amino-6-oxoheptanedioate (R04365, EC 2.3.1.117). Catalysed by 2,3,4,5-tetrahydropyridine-2,6-dicarboxylate N-succinyltransferase: HKBT2_1283.
6. N-Succinyl-2-L-amino-6-oxoheptanedioate <=> N-Succinyl-LL-2,6-diaminoheptanedioate. N-Succinyl-LL-2,6-diaminoheptanedioate + 2-Oxoglutarate <=> N-Succinyl-2-L-amino-6-oxoheptanedioate + L-Glutamate (R04475, EC 2.6.1.17). Catalysed by acetylornithine/N-succinyldiaminopimelate aminotransferase: argD (HKBT2_1752); N-succinyldiaminopimelate aminotransferase: HKBT2_0902.
7. N-Succinyl-LL-2,6-diaminoheptanedioate => LL-2,6-Diaminoheptanedioate. N-Succinyl-LL-2,6-diaminoheptanedioate + H2O <=> Succinate + LL-2,6-Diaminoheptanedioate (R02734, EC 3.5.1.18). Catalysed by succinyl-diaminopimelate desuccinylase: dapE (HKBT2_1284).
8. LL-2,6-Diaminoheptanedioate <=> meso-2,6-Diaminoheptanedioate (R02735, EC 5.1.1.7). Catalysed by diaminopimelate epimerase: dapF (HKBT2_2872).
9. meso-2,6-Diaminoheptanedioate => L-Lysine. meso-2,6-Diaminoheptanedioate <=> L-Lysine + CO2 (R00451, EC 4.1.1.20). Catalysed by diaminopimelate decarboxylase: lysA (HKBT2_1380).

Further reactions
meso-2,6-Diaminoheptanedioate => UDP-N-acetylmuramoyl-L-alanyl-gamma-D-glutamyl-meso-2,6-diaminopimelate. ATP + UDP-N-acetylmuramoyl-L-alanyl-D-glutamate + meso-2,6-Diaminoheptanedioate <=> ADP + Orthophosphate + UDP-N-acetylmuramoyl-L-alanyl-gamma-D-glutamyl-meso-2,6-diaminopimelate (R02788, EC 6.3.2.13). Catalysed by UDP-N-acetylmuramoyl-L-alanyl-D-glutamate--2,6-diaminopimelate ligase: murE (HKBT2_2280).
UDP-N-acetylmuramoyl-L-alanyl-gamma-D-glutamyl-meso-2,6-diaminopimelate => UDP-N-acetylmuramoyl-L-alanyl-D-glutamyl-6-carboxy-L-lysyl-D-alanyl-D-alanine. ATP + UDP-N-acetylmuramoyl-L-alanyl-gamma-D-glutamyl-meso-2,6-diaminopimelate + D-Alanyl-D-alanine <=> ADP + Orthophosphate + UDP-N-acetylmuramoyl-L-alanyl-D-glutamyl-6-carboxy-L-lysyl-D-alanyl-D-alanine (R04617, EC 6.3.2.10). Catalysed by UDP-N-acetylmuramoyl-tripeptide--D-alanyl-D-alanine ligase: murF (HKBT2_2279).
L-Homoserine <=> L-Aspartate 4-semialdehyde. L-Homoserine + NAD+ <=> L-Aspartate 4-semialdehyde + NADH + H+ (R01773, EC 1.1.1.3). Catalysed by homoserine dehydrogenase: thrA (HKBT2_1381).
L-Homoserine <=> L-Aspartate 4-semialdehyde. L-Homoserine + NADP+ <=> L-Aspartate 4-semialdehyde + NADPH + H+ (R01775, EC 1.1.1.3). Catalysed by homoserine dehydrogenase: thrA.

Modules complete in this genome
Lysine biosynthesis, succinyl-DAP pathway, aspartate => lysine (M00016)
